Mycolic acid biosynthesis - Staphylococcus xylosus C2a
KEGG pathway sxo00074
Organism: Staphylococcus xylosus C2a (Prokaryotes > Bacteria > Bacilli > Staphylococcus)
Projected from a reference pathway through KEGG orthologs, so not all of it need apply to this organism.
Class: Metabolism > Lipid metabolism

Mycolic acids are alpha-alkyl, beta-hydroxy long-chain fatty acids, which are essential components of the cell walls of mycobacteria and related bacteria such as Nocardia and Rhodococcus. The structures of mycolic acids are composed of a meromycolic chain and an alpha-branch. Functional groups and carbon chain lengths vary depending on the genus, species and strain levels of bacteria. Corynebacteria also synthesize mycolic acids, called corynomycolic acids, which are shorter and less modified than mycobacterial mycolic acids. In mycobacteria, the biosynthetic pathway starts with de novo synthesis and elongation of fatty acids by FAS I and FAS II, respectively. FAS II products undergo further elongation, desaturation and modification to produce meromycolic acids, while carboxylation of very-long-chain acyl-CoA further elongated by FAS I yields carboxyacyl-CoA (alpha-branch). Mycolic beta-ketoester formed by condensation of the activated meromycolic chain and the carboxylated acyl chain, upon reduction, leads to the mature mycolate, TMM (trehalose monomycolate). Mycolyltransferase (Ag85) then catalyzes the transfer of a mycolate from TMM to the cell wall arabinogalactan and to other TMMs to form mAGP and TDM (trehalose dimycolate), respectively.

[Reactions]
  Malonyl-CoA + Acyl-carrier protein => Malonyl-[acyl-carrier protein]. Malonyl-CoA + Acyl-carrier protein <=> CoA + Malonyl-[acyl-carrier protein] (R01626, EC 2.3.1.39). Catalysed by [acyl-carrier-protein] S-malonyltransferase: fabD (SXYL_01655).
  Apo-[acyl-carrier protein] => Acyl-carrier protein. CoA + Apo-[acyl-carrier protein] <=> Adenosine 3',5'-bisphosphate + Acyl-carrier protein (R01625, EC 2.7.8.7). Catalysed by holo-[acyl-carrier protein] synthase: acpS (SXYL_00855).

[Compounds on the reference map, across all species]
Acetyl-CoA; D-Glucose; Malonyl-CoA; Acyl-carrier protein; alpha,alpha-Trehalose; Malonyl-[acyl-carrier protein]; Long-chain acyl-CoA; Apo-[acyl-carrier protein]; Long-chain acyl-[acyl-carrier protein]; Very-long-chain acyl-CoA; Glucose monomycolate; Very-long-chain alpha-carboxyacyl-CoA; Long-chain 3-oxoacyl-[acyl-carrier protein]; Long-chain (3R)-3-hydroxyacyl-[acyl-carrier protein]; Long-chain trans-2-enoyl-[acyl-carrier protein]; Very-long-chain acyl-[acyl-carrier protein]; Very-long-chain 3-oxoacyl-[acyl-carrier protein]; Very-long-chain (3R)-3-hydroxyacyl-[acyl-carrier protein]; Very-long-chain trans-2-enoyl-[acyl-carrier protein]; Ultra-long-chain mono-unsaturated acyl-[acyl-carrier protein]; Ultra-long-chain mono-unsaturated 3-oxo-fatty acyl-[acyl-carrier protein]; Ultra-long-chain mono-unsaturated (3R)-3-hydroxyacyl-[acyl-carrier protein]; Ultra-long-chain mono-unsaturated trans-2-enoyl-[acyl-carrier protein]; Ultra-long-chain di-unsaturated acyl-[acyl-carrier protein]; Ultra-long-chain di-unsaturated 3-oxo-fatty acyl-[acyl-carrier protein]; Ultra-long-chain di-unsaturated (3R)-3-hydroxyacyl-[acyl-carrier protein]; Ultra-long-chain di-unsaturated trans-2-enoyl-[acyl-carrier protein]; Meromycolic acid; Meromycoloyl-[acp Pks13]; Trehalose mycolic-beta-ketoester; Trehalose monomycolate; Trehalose dimycolate; Mycolic acid; mAGP

[Related pathways]
  Fatty acid biosynthesis; Starch and sucrose metabolism
